1334_or_mb1_mdr_rdr_dp_mb2_lib_bz_fix (JorgeAEP/JorgeEspejel_MasterThesis): Carbohydrate Metabolism
Organism: an organism or community that the file does not name
6 reactions and 5 genes.
The model file names no subsystems; reactions are grouped by the subsystem or pathway that their identifiers have in BiGG, VMH, KEGG or MetaCyc, so a group may be only a fragment of its pathway.

reaction | equation | compartment | EC | gene rule | PMID
Acetate CoA ligase AMP-forming | Acetate + ATP => Acetyl adenylate + Diphosphate | cytosol | - | BIPGIN_04676 | -
Acetyl adenylate CoA ligase AMP-forming | CoA + Acetyl adenylate <=> Acetyl-CoA + AMP | cytosol | - | BIPGIN_04676 | -
Arabino-3-hexulose-6-P Isomerase | D-Fructose 6-phosphate => Arabino-3-hexulose-6-P | cytosol | - | BIPGIN_02072 | -
Ribulose-5-P Synthetase | Arabino-3-hexulose-6-P => Formaldehyde + D-Ribulose 5-phosphate | cytosol | - | BIPGIN_02073 | -
Catechol oxygen 2 3-oxidoreductasedecyclizing | Catechol + O2 => 2-Hydroxymuconate semialdehyde | cytosol | - | BIPGIN_03363 | -
Aldose 1-epimerase | Alpha D-glucose <=> D-Glucose | cytosol | 5.1.3.3 | BIPGIN_03420 | -

Genes: BIPGIN_04676, BIPGIN_02072, BIPGIN_03363, BIPGIN_03420, BIPGIN_02073